Pantothenate and CoA biosynthesis in Bacillus clausii (strain KSM-K16)
Subsystem of Path2Models BMID000000140784, a genome-scale metabolic model of Bacillus clausii (strain KSM-K16). It holds 24 reactions and 37 genes.
The model assigns no subsystems; reactions are grouped by the KEGG pathway of their KEGG reaction, so a group may be only a fragment of its pathway. Arrows are two-way because the pipeline did not curate directions.

reaction | equation | compartment | EC | gene rule | PMID
MNXR392_i: pyruvate:pyruvate acetaldehydetransferase (decarboxylating) | H(+) + 2 pyruvate <=> CO(2) + 2-acetyllactate | intracellular | 2.2.1.6, 4.1.3.18 | ABC2009 or ABC2644 or ABC2645 or MetaCyc_GHMP_2077_MONOMER or MetaCyc_GHMP_2723_MONOMER or MetaCyc_GHMP_2724_MONOMER | -
MNXR3145_i: 2,3-Dihydroxy-3-methylbutanoate:NADP+ oxidoreductase (isomerizing) | H(+) + 2-acetyllactate + NADPH <=> NADP(+) + 2,3-dihydroxy-3-methylbutanoate | intracellular | 1.1.1.86 | ABC2643 or MetaCyc_GHMP_2722_MONOMER | -
MNXR1535_i: 2,3-Dihydroxy-3-methylbutanoate hydro-lyase | 2,3-dihydroxy-3-methylbutanoate <=> H2O + 3-methyl-2-oxobutanoate | intracellular | 4.2.1.9 | ABC2646 or MetaCyc_GHMP_2725_MONOMER | -
MNXR32586_i: L-Valine:2-oxoglutarate aminotransferase | 3-methyl-2-oxobutanoate + L-glutamate <=> L-valine zwitterion + 2-oxoglutarate | intracellular | 2.6.1.42, 2.6.1.6 | ABC1931 or ABC2453 or MetaCyc_GHMP_1999_MONOMER | -
MNXR3626_i: 5,10-Methylenetetrahydrofolate:3-methyl-2-oxobutanoate hydroxymethyltransferase | (6R)-5,10-methylenetetrahydrofolate + H2O + 3-methyl-2-oxobutanoate <=> (6S)-5,6,7,8-tetrahydrofolate + 2-dehydropantoate | intracellular | 2.1.2.11 | ABC2067 or MetaCyc_GHMP_2135_MONOMER | -
MNXR1788_i: (R)-Pantoate:NADP+ 2-oxidoreductase | H(+) + NADPH + 2-dehydropantoate <=> NADP(+) + (R)-pantoate | intracellular | 1.1.1.169 | ABC2368 or MetaCyc_GHMP_2436_MONOMER | -
MNXR1810_i: 5,6-Dihydrouracil:NADP+ oxidoreductase | H(+) + uracil + NADPH <=> NADP(+) + 5,6-dihydrouracil | intracellular | 1.3.1.1, 1.3.1.2 | MetaCyc_GHMP_3862_MONOMER | -
MNXR1580_i: 5,6-Dihydrouracil amidohydrolase | H2O + 5,6-dihydrouracil <=> H(+) + N-carbamoyl-beta-alaninate | intracellular | 3.5.2.2 | ABC3783 or MetaCyc_GHMP_3394_MONOMER or MetaCyc_GHMP_3863_MONOMER | -
MNXR5290_i: N-Carbamoyl-beta-alanine amidohydrolase | 2 H(+) + H2O + N-carbamoyl-beta-alaninate <=> CO(2) + beta-alanine zwitterion + NH4(+) | intracellular | 3.5.1.6 | - | -
MNXR4088_i: (R)-Pantoate:beta-alanine ligase (AMP-forming) | H(+) + diphosphate(3-) + AMP + (R)-pantothenate <=> beta-alanine zwitterion + ATP + (R)-pantoate | intracellular | 6.3.2.1 | ABC2066 or MetaCyc_GHMP_2134_MONOMER | -
MNXR855_i: L-aspartate 1-carboxy-lyase (beta-alanine-forming) | H(+) + L-aspartate(1-) <=> CO(2) + beta-alanine zwitterion | intracellular | 4.1.1.11, 4.1.1.15 | ABC2065 or MetaCyc_GHMP_2133_MONOMER | -
MNXR6078_i: Pantothenate amidohydrolase | H2O + (R)-pantothenate <=> beta-alanine zwitterion + (R)-pantoate | intracellular | 3.5.1.22 | ABC2066 | -
MNXR4382_i: N-[(R)-4'-Phosphopantothenoyl]-L-cysteine carboxy-lyase | H(+) + N-[(R)-4-phosphonatopantothenoyl]-L-cysteinate <=> CO(2) + D-pantetheine 4'-phosphate | intracellular | 4.1.1.36 | ABC2320 or MetaCyc_GHMP_2388_MONOMER | -
MNXR5843_i: ATP:pantothenate 4'-phosphotransferase | H(+) + D-pantetheine 4'-phosphate + ADP <=> pantetheine + ATP | intracellular | 2.7.1.33, 2.7.1.34 | ABC0107 or ABC2539 | -
MNXR4514_i: ATP:pantetheine-4'-phosphate adenylyltransferase | H(+) + ATP + D-pantetheine 4'-phosphate <=> diphosphate(3-) + 3'-dephospho-CoA(2-) | intracellular | 2.7.7.3 | ABC2377 or MetaCyc_GHMP_2445_MONOMER | -
MNXR1772_i: ATP:dephospho-CoA 3'-phosphotransferase | H(+) + CoA + ADP <=> ATP + 3'-dephospho-CoA(2-) | intracellular | 2.7.1.24 | ABC2706 or MetaCyc_GHMP_2787_MONOMER | -
MNXR1773_i: Dephospho-CoA nucleotidohydrolase | H2O + 3'-dephospho-CoA(2-) <=> 2 H(+) + AMP + D-pantetheine 4'-phosphate | intracellular | 3.6.1.9 | ABC2377 | -
MNXR35616_i: [Acyl-carrier-protein] 4'-pantetheine-phosphohydrolase | H2O + holo-[acyl-carrier protein] <=> apo-[acyl-carrier protein] + D-pantetheine 4'-phosphate | intracellular | 3.1.4.14 | MetaCyc_GHMP_3914_MONOMER | -
MNXR35618_i: CoA:apo-[acyl-carrier-protein] pantetheinephosphotransferase | CoA + apo-[acyl-carrier protein] <=> adenosine 3',5'-bisphosphate + holo-[acyl-carrier protein] | intracellular | 2.7.8.-, 2.7.8.7 | ABC0805 or MetaCyc_GHMP_835_MONOMER | -
MNXR4401_i: (R)-4'-Phosphopantothenate:L-cysteine ligase | H(+) + diphosphate(3-) + AMP + N-[(R)-4-phosphonatopantothenoyl]-L-cysteinate <=> ATP + (R)-4'-phosphopantothenate + L-cysteine zwitterion | intracellular | 6.3.2.5 | ABC2320 | -
MNXR4400_i: (R)-4'-Phosphopantothenate:L-cysteine ligase | (R)-4'-phosphopantothenate + L-cysteine zwitterion + CTP(3-) <=> H(+) + diphosphate(3-) + CMP + N-[(R)-4-phosphonatopantothenoyl]-L-cysteinate | intracellular | 6.3.2.5 | ABC2320 or MetaCyc_GHMP_2388_MONOMER | -
MNXR15661_i: ATP:pantothenate 4'-phosphotransferase | H(+) + N-[(R)-4-phosphonatopantothenoyl]-L-cysteinate + ADP <=> ATP + N-[(R)-pantothenoyl]-L-cysteinate | intracellular | 2.7.1.33 | ABC0107 or ABC2539 | -
MNXR4362_i: ATP:pantothenate 4'-phosphotransferase | H(+) + (R)-4'-phosphopantothenate + ADP <=> ATP + (R)-pantothenate | intracellular | 2.7.1.33 | ABC0107 or ABC2539 or MetaCyc_GHMP_2618_MONOMER | -
MNXR5810_i: 5,6-Dihydrouracil:NAD+ oxidoreductase | H(+) + NADH(2-) + uracil <=> 5,6-dihydrouracil + NAD(+) | intracellular | 1.3.1.1 | MetaCyc_GHMP_3862_MONOMER | -

Genes: ABC3783, MetaCyc_GHMP_3394_MONOMER, MetaCyc_GHMP_3863_MONOMER, ABC1931, ABC2453, MetaCyc_GHMP_1999_MONOMER, ABC2646, MetaCyc_GHMP_2725_MONOMER, ABC2009, ABC2644, ABC2645, MetaCyc_GHMP_2077_MONOMER, MetaCyc_GHMP_2723_MONOMER, MetaCyc_GHMP_2724_MONOMER, ABC2066, MetaCyc_GHMP_2134_MONOMER, ABC2065, MetaCyc_GHMP_2133_MONOMER, ABC2706, MetaCyc_GHMP_2787_MONOMER, ABC0805, MetaCyc_GHMP_835_MONOMER, ABC0107, ABC2539, ABC2320, MetaCyc_GHMP_2388_MONOMER, MetaCyc_GHMP_2618_MONOMER, ABC2368, MetaCyc_GHMP_2436_MONOMER, ABC2067, MetaCyc_GHMP_2135_MONOMER, ABC2643, MetaCyc_GHMP_2722_MONOMER, ABC2377, MetaCyc_GHMP_2445_MONOMER, MetaCyc_GHMP_3862_MONOMER, MetaCyc_GHMP_3914_MONOMER